Lachnospiraceae_species_MODEL (pavan-kumar-s/community_modelling): Transport, Mitochondrial
Organism: an organism or community that the file does not name
6 reactions and 5 genes.
The model file names no subsystems; reactions are grouped by the subsystem or pathway that their identifiers have in BiGG, VMH, KEGG or MetaCyc, so a group may be only a fragment of its pathway.

1. iron (II) transport via diffusion (extracellular to periplasm) (rxn08475_c0)
   Fe2+ [cytosol] <-> Fe2+ [extracellular space]
   Genes: Lachnospiraceae_species.CDS.91 and Lachnospiraceae_species.CDS.919 and Lachnospiraceae_species.CDS.910 and Lachnospiraceae_species.CDS.1668 and Lachnospiraceae_species.CDS.897

2. TYRt6 (rxn05301_c0), EC 2.A.3.1.-
   H+ [extracellular space] + L-Tyrosine [extracellular space] <-> L-Tyrosine [cytosol] + H+ [cytosol]

3. PHEt6 (rxn05306_c0), EC 2.A.3.1.-
   L-Phenylalanine [extracellular space] + H+ [extracellular space] <-> H+ [cytosol] + L-Phenylalanine [cytosol]

4. L-methionine reversible transport via proton symport (rxn09672_c0)
   L-Methionine [extracellular space] + H+ [extracellular space] <-> H+ [cytosol] + L-Methionine [cytosol]

5. L-asparagine transport in via proton symport (rxn05508_c0)
   H+ [extracellular space] + L-Asparagine [extracellular space] <-> H+ [cytosol] + L-Asparagine [cytosol]

6. SERt2 (rxn05307_c0), EC 2.A.42.-.-
   L-Serine [extracellular space] + H+ [extracellular space] <-> L-Serine [cytosol] + H+ [cytosol]